A KEGG organism pathway
Organism: Canis lupus dingo (dingo) (Eukaryotes > Animals > Mammals > Carnivora)
Derived from the reference map by orthology, which does not show that the pathway is active here.

Interactions and regulation (reference wiring, genes placed by orthology)
Key: -> activation, -| inhibition, => induced expression, =| repressed expression, --- binding, -+- dissociation, ..> indirect effect, -/- lost interaction, ... state change.
PDGFRA -> PIK3CD group (PIK3CD, PIK3CB, PIK3CA, PIK3R3, PIK3R1, PIK3R2); GRB2
GRB2 -> SOS2/SOS1
SOS2/SOS1 -> HRAS/KRAS/NRAS
HRAS/KRAS/NRAS -> RAF1
RAF1 -> MAP2K1/MAP2K2 (phosphorylation)
MAP2K1/MAP2K2 -> MAPK3/MAPK1/112669083 [ERK] (phosphorylation)
MAPK3/MAPK1/112669083 [ERK] -> ELK1; SP1
PIK3CD group -> Phosphatidylinositol-3,4,5-trisphosphate
Phosphatidylinositol-3,4,5-trisphosphate -> AKT2/AKT3/AKT1
AKT2/AKT3/AKT1 -> IKBKG/CHUK/IKBKB (phosphorylation)
AKT2/AKT3/AKT1 -| the complex of TSC2 + TSC1
the complex of TSC2 + TSC1 -| RHEB
RHEB -> MTOR
MTOR -| EIF4EBP1 (phosphorylation)
MTOR -> RPS6KB1/RPS6KB2 (phosphorylation)
IKBKG/CHUK/IKBKB -> NFKB1/RELA (indirect effect)
112661500 [EGFR] -> GRB2
112661500 [EGFR] -> PIK3CD group (indirect effect)
TNF -> TNFRSF1A
TNFRSF1A -> the complex of RIPK1 + TRADD + TRAF5 + TRAF2
the complex of RIPK1 + TRADD + TRAF5 + TRAF2 -> CHUK/IKBKB/IKBKG
CHUK/IKBKB/IKBKG phosphorylates NFKBIA
NFKBIA -+- NFKB1/RELA
NFKB1/RELA => 112655406 [CCL2]; CCL5; CXCL8; IL6
the complex of ITGAV + ITGB3 -> SRC
SRC -> RAC1/RAC2/RAC3
RAC1/RAC2/RAC3 -| RHOA/112651615 [RHOA]
CGAS -> Cyclic GMP-AMP
Cyclic GMP-AMP -> STING1
STING1 -> TBK1
TBK1 -> IRF3 (phosphorylation)
IRF3 => 112650216 [IFNA] group (112650216 [IFNA], 112650218 [IFNA], 112650347 [IFNA], 112650391 [IFNA], 112650394 [IFNA], 112650424 [IFNA], 112650509 [IFNA], 112662614 [IFNA], 112662615 [IFNA], 112662616 [IFNA], 118350179 [IFNA], 118350181 [IFNA], 118350183 [IFNA], 118350222 [IFNA], 118350223 [IFNA], 118350228 [IFNA], 125756056 [IFNA], 125756057 [IFNA]); IFNB1
IL1B -> IL1R1
IL1R1 -> CHUK/IKBKB/IKBKG (indirect effect)
GNB1 group (GNB1, GNB2, GNB3, GNB4, GNB5, GNG2, GNG3, GNG4, GNG5, GNG7, GNG8, GNG10, GNG11, GNG12, GNG14, GNG13, GNGT1, GNGT2, 112641449 [GNG5], 112674423 [GNG5]) -> PIK3CD group
AKT2/AKT3/AKT1 -> CHUK/IKBKB/IKBKG (phosphorylation)
GNA11/112644686 [GNAQ] -> PLCB3 group (PLCB3, PLCB4, PLCB1, PLCB2)
PLCB3 group -> D-myo-Inositol 1,4,5-trisphosphate; Diacylglycerol
D-myo-Inositol 1,4,5-trisphosphate -> ITPR1/ITPR2/ITPR3
Calcium cation -> CALM3 group (CALM3, CALML6, CALM1, CALML5, CALM2, CALML4, 112655674 [CALM], 112658063 [CALM], 112659017 [CALM])
CALM3 group --- PPP3CA group (PPP3CA, PPP3CB, PPP3CC, PPP3R2, PPP3R1)
PPP3CA group -> NFATC1 group (NFATC1, NFATC2, NFATC3, NFATC4) (dephosphorylation)
NFATC1 group => CXCL8; PTGS2
PTGS2 -> Prostaglandin E2 (indirect effect)
Prostaglandin E2 -> PTGER1 group (PTGER1, PTGER2, PTGER3, PTGER4)
PTGER1 group -> GNAS/112674186 [GNAS]; GNAI3 group (GNAI3, GNAI1, GNAI2, GNAO1); GNB1 group
PIK3CD group -> AKT2/AKT3/AKT1 (indirect effect)
AKT2/AKT3/AKT1 -| GSK3B
GSK3B -| CTNNB1
CTNNB1 => CCND1; MYC
GNAI3 group -| ADCY1 group (ADCY1, ADCY2, ADCY3, ADCY4, ADCY5, ADCY6, ADCY7, ADCY8, ADCY9, 112670489 [ADCY1])
ADCY1 group -> PRKACB/PRKACA (indirect effect)
PRKACB/PRKACA -> CTNNB1 (indirect effect)
GNAS/112674186 [GNAS] -> ADCY1 group
GNA12/GNA13 -> ARHGEF1 group (ARHGEF1, ARHGEF11, ARHGEF12, AKAP13)
ARHGEF1 group -> RHOA/112651615 [RHOA]
RHOA/112651615 [RHOA] -> ROCK1/ROCK2
ROCK1/ROCK2 -> CTNNB1
IL6 -> IL6R
IL6R -> JAK1
JAK1 -> STAT3
STAT3 => CCND1; PTGS2; VEGFA
GNB1 group -> PLCB3 group
GNB1 group -> RHOA/112651615 [RHOA] (indirect effect)
RHOA/112651615 [RHOA] -> MAP2K6 (indirect effect)
MAP2K6 -> MAPK14 group (MAPK14, MAPK13, MAPK11, MAPK12)
MAPK14 group -> CREB1 group (CREB1, ATF2, ATF4, CREB3L4, CREB3, CREB3L1, CREB3L3, CREB3L2, CREB5, ATF6B) (indirect effect)
CXCL12 -> CXCR4
CXCR4 -> GNB1 group
PRKACB/PRKACA -> CREB1 group
Calcium cation -> PRKCA/PRKCB/PRKCG
PRKCA/PRKCB/PRKCG -> PTK2B (indirect effect)
PTK2B -> the complex of PTK2 + CRKL/CRK + BCAR1 + PXN
IL10RA/IL10RB -> JAK1
the complex of TAP1/112641380 [ABCB3] + TAPBP --- the complex of PDIA3 + CALR
the complex of PDIA3 + CALR --- 112663348 [MHC1]
112663348 [MHC1] --- B2M
MDM2 -| TP53
TP53 => CDKN1A
CDKN1A -| the complex of CDK4/CDK6/112654545 [CDK4] + CCND1
the complex of CDK4/CDK6/112654545 [CDK4] + CCND1 phosphorylates RB1
RB1 -+- E2F1/E2F2/E2F3
CCL5 -> 112666826 [CCR1]/112666827 [CCR3]/112666830 [CCR5]
TNFRSF1A --- TRADD
TRADD -> FADD
FADD -> CASP8
CASP8 -> BID/112667429 [BID]; CASP3
BID/112667429 [BID] -> BAX; BAK1
BAK1 -> 112653556 [CYC]/112670591 [CYC]/112678206 [CYC]
112653556 [CYC]/112670591 [CYC]/112678206 [CYC] -> CASP9
CASP9 -> CASP3
BAX -> 112653556 [CYC]/112670591 [CYC]/112678206 [CYC]
FASLG -> FAS
FAS -> FADD

Genes
PIK3CD (112646871): phosphatidylinositol 4,5-bisphosphate 3-kinase catalytic subunit delta isoform isoform X5 [K00922; EC 2.7.1.153]
PIK3CB (112661215): phosphatidylinositol 4,5-bisphosphate 3-kinase catalytic subunit beta isoform [K00922; EC 2.7.1.153]
PIK3CA (112662621): phosphatidylinositol 4,5-bisphosphate 3-kinase catalytic subunit alpha isoform [K00922; EC 2.7.1.153]
112654545: LOW QUALITY PROTEIN: cyclin-dependent kinase 4-like [K02089; EC 2.7.11.22]
CDK4 (112677962): cyclin-dependent kinase 4 [K02089; EC 2.7.11.22]
CDK6 (112674930): cyclin-dependent kinase 6 isoform X1 [K02091; EC 2.7.11.22]
CTNNB1 (112668716): catenin beta-1 isoform X1 [K02105]
BAX (112645177): apoptosis regulator BAX [K02159]
CALM3 (112645263): calmodulin-3 isoform X1 [K02183]
CALML6 (112646988): calmodulin-like protein 6 isoform X1 [K02183]
112655674: calmodulin-1-like [K02183]
CALM1 (112656898): calmodulin-1 [K02183]
112658063: calmodulin-1-like [K02183]
112659017: calmodulin-like protein 3 [K02183]
CALML5 (112659069): calmodulin-like protein 5 [K02183]
CALM2 (112671784): calmodulin-2 isoform X3 [K02183]
CALML4 (112675698): calmodulin-like protein 4 isoform X1 [K02183]
CASP3 (112675231): caspase-3 isoform X1 [K02187; EC 3.4.22.56]
FADD (112663192): FAS-associated death domain protein isoform X1 [K02373]
NFKB1 (112644595): nuclear factor NF-kappa-B p105 subunit isoform X3 [K02580]
PIK3R3 (112642563): phosphatidylinositol 3-kinase regulatory subunit gamma isoform X1 [K02649]
PIK3R1 (112660199): phosphatidylinositol 3-kinase regulatory subunit alpha isoform X1 [K02649]
PIK3R2 (112666735): phosphatidylinositol 3-kinase regulatory subunit beta [K02649]
PRKCA (112652873): protein kinase C alpha type isoform X1 [K02677; EC 2.7.11.13]
HRAS (112663536): GTPase HRas isoform X1 [K02833]
RIPK1 (112659329): receptor-interacting serine/threonine-protein kinase 1 [K02861; EC 2.7.11.1]
GSK3B (112677588): glycogen synthase kinase-3 beta isoform X3 [K03083; EC 2.7.11.26]
SOS2 (112657995): son of sevenless homolog 2 isoform X1 [K03099]
SOS1 (112664493): son of sevenless homolog 1 isoform X1 [K03099]
TNF (112641287): tumor necrosis factor [K03156]
TNFRSF1A (112669080): tumor necrosis factor receptor superfamily member 1A isoform X2 [K03158]
TRADD (112646480): tumor necrosis factor receptor type 1-associated DEATH domain protein isoform X1 [K03171]
TRAF2 (112677465): TNF receptor-associated factor 2 isoform X2 [K03173; EC 2.3.2.27]
112666826: C-C chemokine receptor type 1-like [K04176]
112666827: C-C chemokine receptor type 3 isoform X2 [K04178]
112666830: C-C chemokine receptor type 5 [K04180]
CXCR4 (112648781): C-X-C chemokine receptor type 4 [K04189]
PTGER1 (112666631): prostaglandin E receptor 1 [K04258]
PTGER2 (112657518): prostaglandin E receptor 2 [K04259]
PTGER3 (112641066): prostaglandin E receptor 3 [K04260]
PTGER4 (112652717): prostaglandin E receptor 4 [K04261]
PRKACB (112640987): cAMP-dependent protein kinase catalytic subunit beta isoform X1 [K04345; EC 2.7.11.11]
PRKACA (112666620): cAMP-dependent protein kinase catalytic subunit alpha isoform X1 [K04345; EC 2.7.11.11]
GNA12 (112640210): guanine nucleotide-binding protein subunit alpha-12 isoform X1 [K04346]
GNG12 (112641086): guanine nucleotide-binding protein G(I)/G(S)/G(O) subunit gamma-12 [K04347]
GNG14 (112666571): putative guanine nucleotide-binding protein G(I)/G(S)/G(O) subunit gamma-14 [K04347]
PPP3CA (112644642): protein phosphatase 3 catalytic subunit alpha isoform X1 [K04348; EC 3.1.3.16]
PPP3CB (112651490): serine/threonine-protein phosphatase 2B catalytic subunit beta isoform isoform X1 [K04348; EC 3.1.3.16]
PPP3CC (112669758): serine/threonine-protein phosphatase 2B catalytic subunit gamma isoform isoform X2 [K04348; EC 3.1.3.16]
112661500: epidermal growth factor receptor isoform X1 [K04361; EC 2.7.10.1]
PDGFRA (112652233): platelet-derived growth factor receptor alpha isoform X1 [K04363; EC 2.7.10.1]
GRB2 (112672798): growth factor receptor-bound protein 2 [K04364]
RAF1 (112661394): RAF proto-oncogene serine/threonine-protein kinase isoform X1 [K04366; EC 2.7.11.1]
MAP2K1 (112675721): dual specificity mitogen-activated protein kinase kinase 1 [K04368; EC 2.7.12.2]
MAP2K2 (112666294): dual specificity mitogen-activated protein kinase kinase 2 isoform X1 [K04369; EC 2.7.12.2]
MAPK3 (112640050): mitogen-activated protein kinase 3 isoform X1 [K04371; EC 2.7.11.24]
112669083: mitogen-activated protein kinase 3-like [K04371; EC 2.7.11.24]
MAPK1 (112677029): mitogen-activated protein kinase 1 [K04371; EC 2.7.11.24]
ATF4 (112667576): cyclic AMP-dependent transcription factor ATF-4 [K04374]
ELK1 (112673250): ETS domain-containing protein Elk-1 [K04375]
MYC (112662261): myc proto-oncogene protein [K04377]
IL1R1 (112669932): interleukin-1 receptor type 1 isoform X1 [K04386]
FASLG (112648603): tumor necrosis factor ligand superfamily member 6 [K04389]
FAS (112656223): tumor necrosis factor receptor superfamily member 6 isoform X2 [K04390]
RAC1 (112646333): ras-related C3 botulinum toxin substrate 1 isoform X2 [K04392]
CASP8 (112656364): caspase-8 isoform X1 [K04398; EC 3.4.22.61]
CASP9 (112659987): caspase-9 isoform X1 [K04399; EC 3.4.22.62]
MAP2K6 (112652877): dual specificity mitogen-activated protein kinase kinase 6 isoform X1 [K04433; EC 2.7.12.2]
CRKL (112677012): crk-like protein isoform X1 [K04438]
CRK (112677583): adapter molecule crk isoform X1 [K04438]
MAPK14 (112641479): mitogen-activated protein kinase 14 isoform X1 [K04441; EC 2.7.11.24]
MAPK13 (112641481): mitogen-activated protein kinase 13 [K04441; EC 2.7.11.24]
MAPK11 (112665560): mitogen-activated protein kinase 11 isoform X3 [K04441; EC 2.7.11.24]
MAPK12 (112665622): mitogen-activated protein kinase 12 isoform X2 [K04441; EC 2.7.11.24]
NFATC1 (112643925): nuclear factor of activated T-cells, cytoplasmic 1 isoform X3 [K04446]
ATF2 (112668134): cyclic AMP-dependent transcription factor ATF-2 isoform X1 [K04450]
TP53 (112647438): cellular tumor antigen p53 [K04451]
AKT2 (112645463): RAC-beta serine/threonine-protein kinase isoform X1 [K04456; EC 2.7.11.1]
AKT3 (112648737): RAC-gamma serine/threonine-protein kinase isoform X1 [K04456; EC 2.7.11.1]
AKT1 (112658031): RAC-alpha serine/threonine-protein kinase [K04456; EC 2.7.11.1]
CHUK (112672189): inhibitor of nuclear factor kappa-B kinase subunit alpha isoform X1 [K04467; EC 2.7.11.10]
CCND1 (112663184): G1/S-specific cyclin-D1 [K04503]
112651615: LOW QUALITY PROTEIN: transforming protein RhoA-like [K04513]
RHOA (112665784): transforming protein RhoA isoform X2 [K04513]
ROCK1 (112647981): rho-associated protein kinase 1 isoform X1 [K04514; EC 2.7.11.39]
IL1B (112664386): interleukin-1 beta [K04519]
GNAO1 (112660150): guanine nucleotide-binding protein G(o) subunit alpha [K04534]
GNB1 (112646989): guanine nucleotide-binding protein G(I)/G(S)/G(T) subunit beta-1 [K04536]
GNB2 (112646227): guanine nucleotide-binding protein G(I)/G(S)/G(T) subunit beta-2 [K04537]
GNB4 (112662839): guanine nucleotide-binding protein subunit beta-4 [K04538]
GNB5 (112675918): guanine nucleotide-binding protein subunit beta-5 isoform X1 [K04539]
GNG3 (112659234): guanine nucleotide-binding protein G(I)/G(S)/G(O) subunit gamma-3 [K04540]
GNG4 (112660832): guanine nucleotide-binding protein G(I)/G(S)/G(O) subunit gamma-4 [K04541]
GNG5 (112640978): guanine nucleotide-binding protein G(I)/G(S)/G(O) subunit gamma-5 [K04542]
112641449: guanine nucleotide-binding protein G(I)/G(S)/G(O) subunit gamma-5-like [K04542]
112674423: guanine nucleotide-binding protein G(I)/G(S)/G(O) subunit gamma-5-like [K04542]
GNG7 (112666239): guanine nucleotide-binding protein G(I)/G(S)/G(O) subunit gamma-7 [K04543]
GNG8 (112643889): guanine nucleotide-binding protein G(I)/G(S)/G(O) subunit gamma-8 [K04544]
GNG10 (112649667): guanine nucleotide-binding protein G(I)/G(S)/G(O) subunit gamma-10 [K04545]
GNG11 (112674912): guanine nucleotide-binding protein G(I)/G(S)/G(O) subunit gamma-11 [K04546]
GNG13 (112640603): guanine nucleotide-binding protein G(I)/G(S)/G(O) subunit gamma-13 isoform X1 [K04547]
GNGT1 (112674914): guanine nucleotide-binding protein G(T) subunit gamma-T1 isoform X1 [K04548]
GNGT2 (112655071): guanine nucleotide-binding protein G(I)/G(S)/G(O) subunit gamma-T2 [K04549]
GNAI3 (112640707): guanine nucleotide-binding protein G(i) subunit alpha-3 isoform X1 [K04630]
GNAI1 (112661326): guanine nucleotide-binding protein G(i) subunit alpha-1 [K04630]
GNAI2 (112665815): guanine nucleotide-binding protein G(i) subunit alpha-2 [K04630]
GNAS (112674185): guanine nucleotide-binding protein G(s) subunit alpha isoforms XLas isoform X1 [K04632]
112674186: neuroendocrine secretory protein 55 [K04632]
112644686: guanine nucleotide-binding protein G(q) subunit alpha isoform X2 [K04634]
GNA11 (112666259): guanine nucleotide-binding protein subunit alpha-11 [K04635]
GNA13 (112652903): guanine nucleotide-binding protein subunit alpha-13 [K04639]
SP1 (112667184): transcription factor Sp1 isoform X1 [K04684]
RPS6KB1 (112655510): ribosomal protein S6 kinase beta-1 isoform X1 [K04688; EC 2.7.11.1]
RPS6KB2 (112659290): ribosomal protein S6 kinase beta-2 isoform X1 [K04688; EC 2.7.11.1]
STAT3 (112654961): signal transducer and activator of transcription 3 isoform X1 [K04692]
112667429: BH3 interacting domain death agonist [K04726]
BID (118352478): BH3-interacting domain death agonist isoform X1 [K04726]
NFKBIA (112657364): NF-kappa-B inhibitor alpha [K04734]
RELA (112659193): transcription factor p65 isoform X1 [K04735]
ITPR1 (112662581): inositol 1,4,5-trisphosphate receptor type 1 isoform X1 [K04958]
ITPR2 (112665544): inositol 1,4,5-trisphosphate receptor type 2 isoform X1 [K04959]
ITPR3 (112641421): inositol 1,4,5-trisphosphate receptor type 3 isoform X3 [K04960]
CXCR2 (112656581): C-X-C chemokine receptor type 2 isoform X2 [K05050]
IL6R (112647724): interleukin-6 receptor subunit alpha isoform X1 [K05055]
IL10RA (112671256): interleukin-10 receptor subunit alpha [K05134]
IL10RB (112661558): LOW QUALITY PROTEIN: interleukin-10 receptor subunit beta [K05135]
IL6 (112670562): interleukin-6 [K05405]
112655308: C-C motif chemokine 3 [K05408]
112655370: C-C motif chemokine 3 [K05408]
112655372: C-C motif chemokine 3 [K05408]
TBK1 (112677914): serine/threonine-protein kinase TBK1 isoform X2 [K05410; EC 2.7.11.10]
IRF3 (112645138): interferon regulatory factor 3 isoform X1 [K05411]
112650216: interferon alpha [K05414]
112650218: interferon alpha [K05414]
112650347: interferon alpha [K05414]
112650391: interferon alpha [K05414]
112650394: interferon alpha [K05414]
112650424: interferon alpha [K05414]
112650509: interferon alpha [K05414]
112662614: interferon alpha [K05414]
112662615: interferon alpha [K05414]
112662616: interferon alpha [K05414]
118350179: interferon alpha [K05414]
118350181: interferon alpha [K05414]
118350183: interferon alpha [K05414]
118350222: interferon alpha [K05414]
118350223: interferon alpha [K05414]
118350228: interferon alpha [K05414]
125756056: interferon alpha [K05414]
125756057: interferon alpha [K05414]
IFNB1 (112650215): interferon beta [K05415]
VEGFA (112641644): vascular endothelial growth factor A [K05448]
CX3CL1 (112660125): fractalkine [K05508]
TAP1 (112641381): antigen peptide transporter 1 isoform X1 [K05653; EC 7.4.2.14]
112641380: antigen peptide transporter 2 isoform X4 [K05654; EC 7.4.2.14]
SRC (112673919): proto-oncogene tyrosine-protein kinase Src isoform X1 [K05704; EC 2.7.10.2]
PTK2 (112662017): focal adhesion kinase 1 isoform X1 [K05725; EC 2.7.10.2]
BCAR1 (112646654): breast cancer anti-estrogen resistance protein 1 isoform X1 [K05726]
PXN (112676659): paxillin isoform X5 [K05760]
PLCB3 (112659377): 1-phosphatidylinositol 4,5-bisphosphate phosphodiesterase beta-3 isoform X1 [K05858; EC 3.1.4.11]
PLCB4 (112673608): 1-phosphatidylinositol 4,5-bisphosphate phosphodiesterase beta-4 isoform X2 [K05858; EC 3.1.4.11]
PLCB1 (112673609): 1-phosphatidylinositol 4,5-bisphosphate phosphodiesterase beta-1 isoform X1 [K05858; EC 3.1.4.11]
PLCB2 (112676127): 1-phosphatidylinositol 4,5-bisphosphate phosphodiesterase beta-2 isoform X5 [K05858; EC 3.1.4.11]
CREB1 (112656471): cyclic AMP-responsive element-binding protein 1 isoform X1 [K05870]
PTK2B (112669698): protein-tyrosine kinase 2-beta isoform X1 [K05871; EC 2.7.10.2]
PPP3R2 (112650031): calcineurin subunit B type 2 [K06268]
PPP3R1 (112673922): calcineurin subunit B type 1 isoform X1 [K06268]
ITGAV (112668239): integrin alpha-V isoform X1 [K06487]
ITGB3 (112652894): integrin beta-3 isoform X1 [K06493]
RB1 (112678896): retinoblastoma-associated protein isoform X2 [K06618]
E2F3 (112657478): transcription factor E2F3 isoform X3 [K06620]
CDKN1A (112641497): cyclin-dependent kinase inhibitor 1 [K06625]
MDM2 (112677878): E3 ubiquitin-protein ligase Mdm2 isoform X1 [K06643; EC 2.3.2.27]
112663348: patr class I histocompatibility antigen, A-2 alpha chain-like isoform X1 [K06751]
MTOR (112678102): serine/threonine-protein kinase mTOR [K07203; EC 2.7.11.1]
EIF4EBP1 (112648317): eukaryotic translation initiation factor 4E-binding protein 1 [K07205]
TSC1 (112677368): hamartin isoform X1 [K07206]
TSC2 (112640546): tuberin isoform X1 [K07207]
RHEB (112663472): GTP-binding protein Rheb isoform X1 [K07208]
IKBKB (112656000): inhibitor of nuclear factor kappa-B kinase subunit beta isoform X2 [K07209; EC 2.7.11.10]
IKBKG (112668352): NF-kappa-B essential modulator isoform X6 [K07210]
ARHGEF12 (112671185): rho guanine nucleotide exchange factor 12 isoform X1 [K07532]
GNB3 (112675357): guanine nucleotide-binding protein G(I)/G(S)/G(T) subunit beta-3 [K07825]
GNG2 (112657088): guanine nucleotide-binding protein G(I)/G(S)/G(O) subunit gamma-2 [K07826]
KRAS (112665533): GTPase KRas isoform X1 [K07827]
NRAS (112664166): GTPase NRas [K07828]
RAC2 (112668452): ras-related C3 botulinum toxin substrate 2 isoform X1 [K07860]
RAC3 (112672959): ras-related C3 botulinum toxin substrate 3 isoform X1 [K07861]
ADCY1 (112650921): adenylate cyclase type 1 isoform X1 [K08041; EC 4.6.1.1]
112670489: adenylate cyclase type 1 [K08041; EC 4.6.1.1]
ADCY2 (112662652): adenylate cyclase type 2 [K08042; EC 4.6.1.1]
ADCY3 (112664701): adenylate cyclase type 3 [K08043; EC 4.6.1.1]
ADCY4 (112657036): adenylate cyclase type 4 isoform X5 [K08044; EC 4.6.1.1]
ADCY5 (112677166): adenylate cyclase type 5 isoform X2 [K08045; EC 4.6.1.1]
ADCY6 (112678267): adenylate cyclase type 6 isoform X2 [K08046; EC 4.6.1.1]
ADCY7 (112660528): LOW QUALITY PROTEIN: adenylate cyclase type 7 [K08047; EC 4.6.1.1]
ADCY8 (112662113): adenylate cyclase type 8 isoform X1 [K08048; EC 4.6.1.1]
ADCY9 (112640443): adenylate cyclase type 9 isoform X1 [K08049; EC 4.6.1.1]
B2M (112676011): beta-2-microglobulin [K08055]
PDIA3 (112676022): protein disulfide-isomerase A3 [K08056; EC 5.3.4.1]
CALR (112666588): calreticulin [K08057]
TAPBP (112641396): TAP binding protein (tapasin) [K08058]
112653556: cytochrome c [K08738]
112670591: cytochrome c [K08738]
112678206: cytochrome c [K08738]
CREB5 (112670641): cyclic AMP-responsive element-binding protein 5 isoform X1 [K09047]
CREB3L4 (112647736): cyclic AMP-responsive element-binding protein 3-like protein 4 [K09048]
CREB3 (112650165): cyclic AMP-responsive element-binding protein 3 isoform X1 [K09048]
CREB3L1 (112663293): cyclic AMP-responsive element-binding protein 3-like protein 1 isoform X1 [K09048]
CREB3L3 (112666968): cyclic AMP-responsive element-binding protein 3-like protein 3 [K09048]
CREB3L2 (112670436): cyclic AMP-responsive element-binding protein 3-like protein 2 [K09048]
ATF6B (112641337): cyclic AMP-dependent transcription factor ATF-6 beta isoform X1 [K09049]
E2F2 (112660192): transcription factor E2F2 [K09389]
TRAF5 (112648366): TNF receptor-associated factor 5 [K09849]
CXCL8 (112652282): interleukin-8 [K10030]
CXCL12 (112672005): stromal cell-derived factor 1 isoform X1 [K10031]
JAK1 (112647170): tyrosine-protein kinase JAK1 [K11217; EC 2.7.10.2]
PTGS2 (112648518): prostaglandin G/H synthase 2 [K11987; EC 1.14.99.1]
ARHGEF1 (112645406): rho guanine nucleotide exchange factor 1 isoform X2 [K12330]
ARHGEF11 (112648866): Rho guanine nucleotide exchange factor 11 [K12331]
CCL5 (112655299): C-C motif chemokine 5 [K12499]
STING1 (112658963): stimulator of interferon genes protein [K12654]
CCL4 (112655373): C-C motif chemokine 4 [K12964]
BAK1 (112641425): bcl-2 homologous antagonist/killer isoform X1 [K14021]
112655406: C-C motif chemokine 2 [K14624]
AKAP13 (112654125): A-kinase anchor protein 13 [K16529]
NFATC2 (112674125): nuclear factor of activated T-cells, cytoplasmic 2 isoform X1 [K17332]
NFATC3 (112646526): nuclear factor of activated T-cells, cytoplasmic 3 isoform X1 [K17333]
NFATC4 (112657258): nuclear factor of activated T-cells, cytoplasmic 4 isoform X1 [K17334]
ROCK2 (112664826): rho-associated protein kinase 2 isoform X1 [K17388; EC 2.7.11.39]
E2F1 (112673817): transcription factor E2F1 isoform X2 [K17454]
CGAS (112658300): cyclic GMP-AMP synthase isoform X1 [K17834; EC 2.7.7.86]
PRKCB (112640230): protein kinase C beta type isoform X1 [K19662; EC 2.7.11.13]
PRKCG (112645036): protein kinase C gamma type [K19663; EC 2.7.11.13]
TAPBPL (112675324): tapasin-related protein [K28445]

Name of this pathway: Human cytomegalovirus infection - Canis lupus dingo (dingo)
KEGG pathway clud05163
Class: Human Diseases > Infectious disease: viral
